AGORA2 Escherichia coli KTE114: Pentose and glucuronate interconversions
Organism: Escherichia coli KTE114
17 reactions and 19 genes.

1. arabinose-5-phosphate isomerase (A5PISO), EC 5.3.1.13
   D-ribulose 5-phosphate(2-) ⇌ D-Arabinose 5-phosphate  (cytosol)
   Genes: WC5_RS18615 or WC5_RS12355 or WC5_RS19535
   MetaNetX MNXR300

2. altronate hydrolase (ALTRH), EC 4.2.1.7
   D-Altronate → 2-Dehydro-3-deoxy-D-gluconate + H2O  (cytosol)
   Genes: WC5_RS17800
   MetaNetX MNXR686

3. 2-dehydro-3-deoxygluconokinase (DDGLK), EC 2.7.1.178, 2.7.1.45
   2-Dehydro-3-deoxy-D-gluconate + ATP → 2-Dehydro-3-deoxy-D-gluconate 6-phosphate + ADP + H+  (cytosol)
   Genes: WC5_RS13930

4. L-arabinose isomerase (ARAI), EC 5.3.1.4
   L-arabinose ⇌ L-Ribulose  (cytosol)
   Genes: WC5_RS11560
   MetaNetX MNXR5440

5. glucuronate isomerase (D-glucuronate) (GUI1), EC 5.3.1.12
   D-glucuronate ⇌ D-Fructuronate  (cytosol)
   Genes: WC5_RS17795
   MetaNetX MNXR2849

6. Mannonate oxidoreductase (MANAO), EC 1.1.1.57
   D-Mannonate + NAD+ ⇌ D-Fructuronate + H+ + NADH  (cytosol)
   Genes: WC5_RS12170 or WC5_RS05345
   MetaNetX MNXR3421

7. glucuronate isomerase (D-galacturonate) (GUI2), EC 5.3.1.12
   D-Galacturonate ⇌ D-Tagaturonate  (cytosol)
   Genes: WC5_RS17795
   MetaNetX MNXR84894

8. tagaturonate reductase (TAGURr), EC 1.1.1.58
   D-Altronate + NAD+ ⇌ H+ + NADH + D-Tagaturonate  (cytosol)
   Genes: WC5_RS05230
   MetaNetX MNXR4977

9. 3-keto-L-gulonate 6-phosphate decarboxylase (KG6PDC), EC 4.1.1.85
   3-keto-L-gulonate-6-phosphate + H+ → CO2 + L-Xylulose 5-phosphate  (cytosol)
   Genes: WC5_RS17100
   MetaNetX MNXR3177

10. L-ribulose-5-phosphate 3-epimerase (RB5PE), EC 5.1.3.22, 5.-.-.-
   L-Ribulose 5-phosphate ⇌ L-Xylulose 5-phosphate  (cytosol)
   Genes: 1169321.3.1676_38.peg or 1169321.3.846_37.peg
   MetaNetX MNXR5347

11. Lacaldehyde reductase (R-propane-1,2-diol forming), NADPH (LCARRy), EC 1.1.1.21
   H+ + (R)-lactaldehyde + NADPH ⇌ (R)-propane-1,2-diol + NADP+  (cytosol)
   Genes: WC5_RS02900
   MetaNetX MNXR15079

12. D-mannonate hydrolyase (MNNH), EC 4.2.1.8
   D-Mannonate → 2-Dehydro-3-deoxy-D-gluconate + H2O  (cytosol)
   Genes: WC5_RS12175
   MetaNetX MNXR3617

13. L-ribulose-phosphate 4-epimerase (RBP4E), EC 5.1.3.4
   L-Ribulose 5-phosphate ⇌ D-xylulose 5-phosphate(2-)  (cytosol)
   Genes: WC5_RS11565
   MetaNetX MNXR4588

14. Rhamnulokinase (RMK2), EC 2.7.1.5
   ATP + L-xylulose ⇌ ADP + H+ + L-Xylulose 1-phosphate  (cytosol)
   Genes: WC5_RS15695
   MetaNetX MNXR73818

15. xylose isomerase (XYLI1), EC 5.3.1.5
   aldehydo-D-xylose ⇌ D-xylulose  (cytosol)
   Genes: WC5_RS14125
   MetaNetX MNXR93714

16. 3-Dehydro-L-gulonate:NAD+ 2-oxidoreductase (3DGUR), EC 1.1.1.130
   3-dehydro-L-gulonate + NADP+ ⇌ (4R,5S)-4,5,6-trihydroxy-2,3-dioxohexanoate + H+ + NADPH  (cytosol)
   Genes: WC5_RS14175
   MetaNetX MNXR5409

17. 2,3 dioxo-L-gulonate reductase (DOGULNR), EC 1.1.1.-
   (4R,5S)-4,5,6-trihydroxy-2,3-dioxohexanoate + H+ + NADH → 3-dehydro-L-gulonate + NAD+  (cytosol)
   Genes: WC5_RS14175
   MetaNetX MNXR1722

Genes: WC5_RS14175, WC5_RS18615, WC5_RS12355, WC5_RS19535, WC5_RS17800, WC5_RS11560, WC5_RS13930, WC5_RS17795, WC5_RS17100, WC5_RS02900, WC5_RS12170, WC5_RS05345, WC5_RS12175, 1169321.3.1676_38.peg, 1169321.3.846_37.peg, WC5_RS11565, WC5_RS15695, WC5_RS05230, WC5_RS14125